Pyrimidine metabolism - Synechocystis sp. PCC 7338
KEGG pathway synh00240
Organism: Synechocystis sp. PCC 7338 (Prokaryotes > Bacteria > Cyanobacteriota > Synechocystis)
Projected from a reference pathway through KEGG orthologs, so not all of it need apply to this organism.
Only part of this genome's gene assignments is listed here.
Class: Metabolism > Nucleotide metabolism

## Pyrimidine ribonucleotide biosynthesis, UMP => UDP/UTP,CDP/CTP (module M00052, partly present)
1. UMP <=> UDP. Reaction R00158.
2. UDP <=> UTP. ATP + UDP <=> ADP + UTP (R00156, EC 2.7.4.6). Catalysed by nucleoside-diphosphate kinase: ndk (HTZ78_02460).
3. UTP => CTP. ATP + UTP + Ammonia <=> ADP + Orthophosphate + CTP (R00571, EC 6.3.4.2). Catalysed by CTP synthase: pyrG (HTZ78_11180). Alternatively: ATP + UTP + L-Glutamine + H2O <=> ADP + Orthophosphate + CTP + L-Glutamate (R00573, EC 6.3.4.2). Catalysed by CTP synthase: pyrG.
4. CTP <=> CDP. ATP + CDP <=> ADP + CTP (R00570, EC 2.7.4.6). Catalysed by nucleoside-diphosphate kinase: ndk.

## Further reactions
  L-Glutamine => Carbamoyl phosphate. 2 ATP + L-Glutamine + HCO3- + H2O <=> 2 ADP + Orthophosphate + L-Glutamate + Carbamoyl phosphate (R00575, EC 6.3.5.5). Catalysed by carbamoyl-phosphate synthase large subunit: carB (HTZ78_02390); carbamoyl-phosphate synthase small subunit: carA (HTZ78_02045).
  Orotidine 5'-phosphate => UMP. Orotidine 5'-phosphate <=> UMP + CO2 (R00965, EC 4.1.1.23). Catalysed by orotidine-5'-phosphate decarboxylase: pyrF (HTZ78_16480).
  dUDP <=> dUTP. ATP + dUDP <=> ADP + dUTP (R02331, EC 2.7.4.6). Catalysed by nucleoside-diphosphate kinase: ndk.
  dTMP => dTDP. ATP + dTMP <=> ADP + dTDP (R02094, EC 2.7.4.9). Catalysed by dTMP kinase: tmk (HTZ78_07795).
  dTDP <=> dTTP. ATP + dTDP <=> ADP + dTTP (R02093, EC 2.7.4.6). Catalysed by nucleoside-diphosphate kinase: ndk.
  Uracil => UMP. UMP + Diphosphate <=> Uracil + 5-Phospho-alpha-D-ribose 1-diphosphate (R00966, EC 2.4.2.9). Catalysed by uracil phosphoribosyltransferase: upp (HTZ78_17200); pyrimidine operon attenuation protein / uracil phosphoribosyltransferase: pyrR (HTZ78_02380).
  UMP => Uridine. UMP + H2O <=> Uridine + Orthophosphate (R00963, EC 3.1.3.5). Catalysed by 5'/3'-nucleotidase: surE (HTZ78_03465), surE (HTZ78_11650); 5'-nucleotidase / UDP-sugar diphosphatase: HTZ78_16780.
  dUMP => dUDP. ATP + dUMP <=> ADP + dUDP (R02098, EC 2.7.4.9). Catalysed by dTMP kinase: tmk.
  dUMP => Deoxyuridine. dUMP + H2O <=> Deoxyuridine + Orthophosphate (R02102, EC 3.1.3.5). Catalysed by 5'/3'-nucleotidase: surE; 5'-nucleotidase / UDP-sugar diphosphatase: HTZ78_16780.
  dTMP => Thymidine. dTMP + H2O <=> Thymidine + Orthophosphate (R01569, EC 3.1.3.5). Catalysed by 5'/3'-nucleotidase: surE; 5'-nucleotidase / UDP-sugar diphosphatase: HTZ78_16780.
  dTTP => dTMP. dTTP + H2O <=> dTMP + Diphosphate (R11323, EC 3.6.1.-). Catalysed by nucleoside triphosphate pyrophosphatase: maf (HTZ78_13285).
  UTP => UMP. UTP + H2O <=> UMP + Diphosphate (R00662, EC 3.6.1.-). Catalysed by nucleoside triphosphate pyrophosphatase: maf.
  CTP => CMP. CTP + H2O <=> CMP + Diphosphate (R00515, EC 3.6.1.-). Catalysed by nucleoside triphosphate pyrophosphatase: maf.
  CMP => Cytidine. CMP + H2O <=> Cytidine + Orthophosphate (R00511, EC 3.1.3.5). Catalysed by 5'/3'-nucleotidase: surE; 5'-nucleotidase / UDP-sugar diphosphatase: HTZ78_16780.
  dCDP <=> dCTP. ATP + dCDP <=> ADP + dCTP (R02326, EC 2.7.4.6). Catalysed by nucleoside-diphosphate kinase: ndk.
  dCMP => Deoxycytidine. dCMP + H2O <=> Deoxycytidine + Orthophosphate (R01664, EC 3.1.3.5). Catalysed by 5'/3'-nucleotidase: surE; 5'-nucleotidase / UDP-sugar diphosphatase: HTZ78_16780.
  2'-Deoxy-5-hydroxymethylcytidine-5'-diphosphate => 2'-Deoxy-5-hydroxymethylcytidine-5'-triphosphate. 2'-Deoxy-5-hydroxymethylcytidine-5'-diphosphate + ATP <=> 2'-Deoxy-5-hydroxymethylcytidine-5'-triphosphate + ADP (R00139, EC 2.7.4.6). Catalysed by nucleoside-diphosphate kinase: ndk.
  3'-UMP => Uridine. 3'-UMP + H2O <=> Uridine + Orthophosphate (R01877, EC 3.1.3.6). Catalysed by 5'/3'-nucleotidase: surE.
  3'-CMP => Cytidine. 3'-CMP + H2O <=> Cytidine + Orthophosphate (R02370, EC 3.1.3.6). Catalysed by 5'/3'-nucleotidase: surE.
